One subsystem of AGORA2 Escherichia coli KTE201, a genome-scale metabolic model of Escherichia coli KTE201, version 2.01: 19 reactions and 12 genes.

1. 8-amino-7-oxononanoate synthase, EC 2.3.1.47
   L-alanine + H+ + Pimeloyl-CoA <=> 8-Amino-7-oxononanoate + CO2 + CoA  (cytosol)
   MetaNetX MNXR733

2. adenosylmethionine-8-amino-7-oxononanoate transaminase, EC 2.6.1.62
   8-Amino-7-oxononanoate + S-Adenosyl-L-methionine <=> S-Adenosyl-4-methylthio-2-oxobutanoate + 7,8-Diaminononanoate  (cytosol)
   Genes: 1181747.3.1511.peg
   MetaNetX MNXR700

3. dethiobiotin synthase, EC 6.3.3.3
   ATP + CO2 + 7,8-Diaminononanoate => ADP + Dethiobiotin + 3 H+ + phosphate  (cytosol)
   Genes: 1181747.3.1515.peg or 1181747.3.2504.peg
   MetaNetX MNXR1455

4. Biotin synthase, EC 2.8.1.6
   S-Adenosyl-L-methionine + Dethiobiotin + Sulfur => Biotin + 5-Deoxyadenosine + H+ + L-methionine  (cytosol)
   Genes: 1181747.3.1512.peg
   MetaNetX MNXR81823

5. Biotin-amide amidohydrolase
   Biotin amide + H2O <=> Biotin + Ammonium  (cytosol)
   Genes: WP_001298411.1 or A15C_RS12750

6. Biotin sulfoxide reductase, EC 1.-.-.-
   d-biotin d-sulfoxide + H+ + NADH => Biotin + H2O + NAD+  (cytosol)
   Genes: A15C_RS14930
   MetaNetX MNXR26767

7. Biotin sulfoxide reductase, EC 1.-.-.-
   d-biotin d-sulfoxide + H+ + NADPH => Biotin + H2O + NADP+  (cytosol)
   Genes: A15C_RS14930
   MetaNetX MNXR26768

8. biotin-carboxyl-carrier-protein:carbon-dioxide ligase (ADP-forming)
   Holocarboxylase (biotin covalent bound to Lys residue of apoC) + ATP + Bicarbonate => ADP + Carboxybiotin-carboxyl-carrier protein + H+ + phosphate  (cytosol)
   Genes: (A15C_RS16485 and unknown gene and A15C_RS16480 and A15C_RS23845) or WP_000815579.1

9. Biotinidase (Biotin), EC 3.5.1.12
   Biocytin + H2O => Biotin + L-lysine  (cytosol)
   Genes: A15C_RS12750 or WP_001298411.1
   MetaNetX MNXR96331

10. Malonyl-CoA methyltransferase BioC, EC 2.1.1.197
   S-Adenosyl-L-methionine + Malonyl-CoA => S-Adenosyl-L-homocysteine + Malonyl-CoA methyl ester  (cytosol)

11. Malonyl-CoA condensation catalyzed by FabH
   H+ + Malonyl-[acyl-carrier protein] + Malonyl-CoA methyl ester => 3-ketoglutaryl-ACP methyl ester + CO2 + CoA  (cytosol)

12. 3-ketoacyl-ACP-reductase (FabG)
   3-ketoglutaryl-ACP methyl ester + H+ + NADPH => 3-hydroxyglutaryl-ACP methyl ester + NADP+  (cytosol)

13. 3-hydroxyacyl-ACP-dehydratase (FabZ)
   3-hydroxyglutaryl-ACP methyl ester => Enoylglutaryl-ACP methyl ester + H2O  (cytosol)

14. Enoyl-ACP-reductase (FabI)
   Enoylglutaryl-ACP methyl ester + H+ + NADPH => Glutaryl-ACP methyl ester + NADP+  (cytosol)

15. Glutaryl-ACP condensation catalyzed by FabB or FabF
   Glutaryl-ACP methyl ester + H+ + Malonyl-[acyl-carrier protein] => 3-ketopimeloyl-ACP methyl ester + acyl carrier protein + CO2  (cytosol)

16. 3-ketoacyl-ACP-reductase (FabG)
   3-ketopimeloyl-ACP methyl ester + H+ + NADPH => 3-hydroxypimeloyl-ACP methyl ester + NADP+  (cytosol)

17. 3-hydroxyacyl-ACP-dehydratase (FabZ)
   3-hydroxypimeloyl-ACP methyl ester => Enoylpimeloyl-ACP methyl ester + H2O  (cytosol)

18. Enoyl-ACP-reductase (FabI)
   Enoylpimeloyl-ACP methyl ester + H+ + NADPH => NADP+ + Pimeloyl-ACP methyl ester  (cytosol)

19. Cleavage of ester from pimeloyl-ACP methyl ester (BioH), EC 3.1.1.85
   H2O + Pimeloyl-ACP methyl ester => H+ + methanol + Pimeloyl-ACP  (cytosol)
   Genes: 1181747.3.4541_4.peg

Genes: 1181747.3.1511.peg, WP_001298411.1, A15C_RS12750, A15C_RS14930, A15C_RS16485, A15C_RS16480, A15C_RS23845, WP_000815579.1, 1181747.3.1512.peg, 1181747.3.1515.peg, 1181747.3.2504.peg, 1181747.3.4541_4.peg

Subsystem: Biotin metabolism